Klebsiella_pneumoniae_subsp._pneumoniae_HS11286_Metacyc (JunGeng/Microbiota-D3), a genome-scale metabolic model of Klebsiella pneumoniae subsp. pneumoniae HS11286: subsystems with one or two reactions (part 2 of 6)

D-glucarate degradation II
1. D-glucarate dehydratase, EC 4.2.1.40
   D-glucarate => 5-dehydro-4-deoxy-D-glucarate + H2O  (system)
   Genes: KPHS_42070 or KPHS_42080

UDP-alpha-D-glucose biosynthesis I
1. UTP-glucose-1-phosphate uridylyltransferase;UTP--glucose-1-phosphate uridylyltransferase;UDP-glucose pyrophosphorylase;UTPmdashglucose-1-phosphate uridylyltransferase;UTP:glucose-1-phosphate uridylyltransferase;UDP-galactose/glucose pyrophosphorylase;UDP-D-glucose pyrophosphorylase, EC 2.7.7.64, 2.7.7.9
   alpha-D-glucopyranose 1-phosphate + H+ + UTP <=> UDP-alpha-D-glucose + diphosphate  (system)
   Genes: KPHS_31990 or KPHS_35740
   Evidence: PMID 16829585
2. phosphoglucomutase;alpha-phosphoglucomutase, EC 5.4.2.2
   alpha-D-glucopyranose 1-phosphate <=> D-glucose-6-phosphate  (system)
   Genes: KPHS_15440

glycogen biosynthesis I (from ADP-D-Glucose)
1. ADP-glucose pyrophosphorylase;glucose 1-phosphate adenylyltransferase;glucose-1-phosphate adenylyltransferase, EC 2.7.7.27
   ATP + alpha-D-glucopyranose 1-phosphate + H+ => ADP-alpha-D-glucose + diphosphate  (system)
   Genes: KPHS_49480
2. phosphoglucomutase;alpha-phosphoglucomutase, EC 5.4.2.2
   alpha-D-glucopyranose 1-phosphate <=> D-glucose-6-phosphate  (system)
   Genes: KPHS_15440

superpathway of glycolysis and the Entner-Doudoroff pathway
1. glucose-6-phosphate dehydrogenase;glucose-6-phosphate 1-dehydrogenase;NADP+-dependent glucose-6-phosphate dehydrogenase, EC 1.1.1.49
   D-glucose-6-phosphate + NADP+ => 6-phospho D-glucono-1,5-lactone + NADPH + H+  (system)
   Genes: KPHS_33870
2. 6-phosphogluconolactonase, EC 3.1.1.31
   6-phospho D-glucono-1,5-lactone + H2O => D-gluconate 6-phosphate + H+  (system)
   Genes: KPHS_04860 or KPHS_16050

NAD/NADP-NADH/NADPH cytosolic interconversion (yeast)
1. glucose-6-phosphate dehydrogenase;glucose-6-phosphate 1-dehydrogenase;NADP+-dependent glucose-6-phosphate dehydrogenase, EC 1.1.1.49
   D-glucose-6-phosphate + NADP+ => 6-phospho D-glucono-1,5-lactone + NADPH + H+  (system)
   Genes: KPHS_33870
2. NAD kinase;NAD(+) kinase, EC 2.7.1.23
   ATP + NAD+ => ADP + NADP+ + H+  (system)
   Genes: KPHS_40550

sulfoquinovose degradation I
1. 6-deoxy-6-sulfofructose kinase, EC 2.7.1.184
   ATP + 6-deoxy-6-sulfo-D-fructose => ADP + 6-deoxy-6-sulfo-D-fructose 1-phosphate + H+  (system)
   Genes: KPHS_10880
   Evidence: PMID 24463506

Escherichia coli serotype O9a O-antigen biosynthesis
1. undecaprenyl-phosphate N-acetylglucosaminyl 1-phosphate transferase;UDP-N-acetylglucosaminemdashundecaprenyl-phosphate N-acetylglucosaminephosphotransferase, EC 2.7.8.33
   di-trans,octa-cis-undecaprenyl phosphate + UDP-N-acetyl-alpha-D-glucosamine => N-acetyl-alpha-D-glucosaminyldiphospho-ditrans,octacis-undecaprenol + UMP  (system)
   Genes: KPHS_01310

poly(3-O-beta-D-glucopyranosyl-N-acetylgalactosamine 1-phosphate) wall teichoic acid biosynthesis
1. undecaprenyl-phosphate N-acetylglucosaminyl 1-phosphate transferase;UDP-N-acetylglucosaminemdashundecaprenyl-phosphate N-acetylglucosaminephosphotransferase, EC 2.7.8.33
   di-trans,octa-cis-undecaprenyl phosphate + UDP-N-acetyl-alpha-D-glucosamine => N-acetyl-alpha-D-glucosaminyldiphospho-ditrans,octacis-undecaprenol + UMP  (system)
   Genes: KPHS_01310
2. UDP-N-acetylglucosamine 2-epimerase;UDP-N-acetyl glucosamine 2-epimerase, EC 5.1.3.14
   UDP-N-acetyl-alpha-D-glucosamine <=> UDP-N-acetyl-alpha-D-mannosamine  (system)
   Genes: KPHS_01330

poly(ribitol phosphate) wall teichoic acid biosynthesis II (S. aureus)
1. undecaprenyl-phosphate N-acetylglucosaminyl 1-phosphate transferase;UDP-N-acetylglucosaminemdashundecaprenyl-phosphate N-acetylglucosaminephosphotransferase, EC 2.7.8.33
   di-trans,octa-cis-undecaprenyl phosphate + UDP-N-acetyl-alpha-D-glucosamine => N-acetyl-alpha-D-glucosaminyldiphospho-ditrans,octacis-undecaprenol + UMP  (system)
   Genes: KPHS_01310
2. UDP-N-acetylglucosamine 2-epimerase;UDP-N-acetyl glucosamine 2-epimerase, EC 5.1.3.14
   UDP-N-acetyl-alpha-D-glucosamine <=> UDP-N-acetyl-alpha-D-mannosamine  (system)
   Genes: KPHS_01330

poly(glycerol phosphate) wall teichoic acid biosynthesis
1. undecaprenyl-phosphate N-acetylglucosaminyl 1-phosphate transferase;UDP-N-acetylglucosaminemdashundecaprenyl-phosphate N-acetylglucosaminephosphotransferase, EC 2.7.8.33
   di-trans,octa-cis-undecaprenyl phosphate + UDP-N-acetyl-alpha-D-glucosamine => N-acetyl-alpha-D-glucosaminyldiphospho-ditrans,octacis-undecaprenol + UMP  (system)
   Genes: KPHS_01310
2. UDP-N-acetylglucosamine 2-epimerase;UDP-N-acetyl glucosamine 2-epimerase, EC 5.1.3.14
   UDP-N-acetyl-alpha-D-glucosamine <=> UDP-N-acetyl-alpha-D-mannosamine  (system)
   Genes: KPHS_01330

beta-D-galactosaminyl-(1rarr3)-N-acetyl-alpha-D-galactosamine biosynthesis
1. undecaprenyl-phosphate N-acetylglucosaminyl 1-phosphate transferase;UDP-N-acetylglucosaminemdashundecaprenyl-phosphate N-acetylglucosaminephosphotransferase, EC 2.7.8.33
   di-trans,octa-cis-undecaprenyl phosphate + UDP-N-acetyl-alpha-D-glucosamine => N-acetyl-alpha-D-glucosaminyldiphospho-ditrans,octacis-undecaprenol + UMP  (system)
   Genes: KPHS_01310

Escherichia coli serotype O86 O-antigen biosynthesis
1. undecaprenyl-phosphate N-acetylglucosaminyl 1-phosphate transferase;UDP-N-acetylglucosaminemdashundecaprenyl-phosphate N-acetylglucosaminephosphotransferase, EC 2.7.8.33
   di-trans,octa-cis-undecaprenyl phosphate + UDP-N-acetyl-alpha-D-glucosamine => N-acetyl-alpha-D-glucosaminyldiphospho-ditrans,octacis-undecaprenol + UMP  (system)
   Genes: KPHS_01310

glycolate and glyoxylate degradation I
1. glycerate 2-kinase, EC 2.7.1.165
   ATP + (R)-glycerate => 2-phospho-D-glycerate + ADP + H+  (system)
   Genes: KPHS_21580 or KPHS_26290 or KPHS_42060 or KPHS_46710

2-O-alpha-mannosyl-D-glycerate degradation
1. glycerate 2-kinase, EC 2.7.1.165
   ATP + (R)-glycerate => 2-phospho-D-glycerate + ADP + H+  (system)
   Genes: KPHS_21580 or KPHS_26290 or KPHS_42060 or KPHS_46710

ribose phosphorylation
1. D-ribose pyranase, EC 5.4.99.62
   beta-D-ribopyranose <=> beta-D-ribofuranose  (system)
   Genes: KPHS_00070
2. ribokinase, EC 2.7.1.15
   ATP + D-Ribose => ADP + ribose-5-phosphate + H+  (system)
   Genes: KPHS_00110 or KPHS_26410 or KPHS_26730

L-galactonate degradation
1. L-galactonate 5-dehydrogenase;L-galactonate oxidoreductase, EC 1.1.1.414
   aldehydo-L-galactonate + NAD+ <=> D-tagaturonate + NADH + H+  (system)
   Genes: KPHS_06530

tetrahydrofolate salvage from 5,10-methenyltetrahydrofolate
1. methenyl tetrahydrofolate cyclohydrolase;methenyltetrahydrofolate cyclohydrolase;5,10-methenyltetrahydrofolate 5-hydrolase (decyclizing);5,10-methenyl-tetrahydropteroyl-[gamma-Glu] 5-hydrolase (decyclizing), EC 3.5.4.9
   5-10-METHENYL-THF-GLU-N + H2O <=> FORMYL-THF-GLU-N + H+  (system)
   Genes: KPHS_12330
2. phosphoribosylglycinamide formyltransferase, EC 2.1.2.2
   N1-(5-phospho-beta-D-ribosyl)glycinamide + FORMYL-THF-GLU-N <=> N2-formyl-N1-(5-phospho-beta-D-ribosyl)glycinamide + H+ + H4PteGlun  (system)
   Genes: KPHS_38980

cyanate degradation
1. carbonic anhydrase;carbonate dehydratase;beta-carbonic anhydrase, EC 4.2.1.1
   hydrogencarbonate + H+ <=> CO2 + H2O  (system)
   Genes: KPHS_29950
   Evidence: PMID 2433278

CO2 fixation into oxaloacetate (anaplerotic)
1. carbonic anhydrase;carbonate dehydratase;beta-carbonic anhydrase, EC 4.2.1.1
   hydrogencarbonate + H+ <=> CO2 + H2O  (system)
   Genes: KPHS_29950
   Evidence: PMID 2433278
2. phosphoenolpyruvate carboxylase, EC 4.1.1.31
   hydrogencarbonate + phosphoenolpyruvate => oxaloacetate + phosphate  (system)
   Genes: KPHS_00980

aminopropylcadaverine biosynthesis
1. lysine decarboxylase;L-lysine decarboxylase, EC 4.1.1.18
   L-lysine + H+ => cadaverine + CO2  (system)
   Genes: KPHS_09330 or KPHS_13090
2. aminopropylcadaverine synthase
   cadaverine + S-adenosyl 3-(methylsulfanyl)propylamine => S-methyl-5'-thioadenosine + aminopropylcadaverine + H+  (system)
   Genes: KPHS_08480

pectin degradation II
1. D-galacturonate isomerase, EC 5.3.1.12
   aldehydo-D-galacturonate <=> D-tagaturonate  (system)
   Genes: KPHS_46530

D-galactose detoxification
1. galactokinase, EC 2.7.1.6
   alpha-D-galactopyranose + ATP <=> ADP + alpha-D-galactose 1-phosphate + H+  (system)
   Genes: KPHS_15930
2. UDP-glucose 4-epimerase;UDP-galactose 4-epimerase;UDP-D-glucose/UDP-D-galactose 4-epimerase;UDP-glucose-4-epimerase, EC 5.1.3.2
   UDP-alpha-D-glucose <=> UDP-alpha-D-galactose  (system)
   Genes: KPHS_15950

D-altritol and galactitol degradation
1. galactitol 2-dehydrogenase, EC 1.1.1.16
   galactitol + NAD+ => NADH + H+ + keto-D-tagatose  (system)
   Genes: KPHS_20680
2. tagatose kinase, EC 2.7.1.101
   ATP + keto-D-tagatose => ADP + keto-D-tagatose 6-phosphate + H+  (system)
   Genes: KPHS_46770

D-galactarate degradation II
1. galactarate dehydratase;D-galactarate dehydratase, EC 4.2.1.42
   D-galactarate => 5-dehydro-4-deoxy-D-glucarate + H2O  (system)
   Genes: KPHS_46760

4-aminobutanoate degradation II
1. 4-aminobutyrate transaminase;gamma-aminobutyrate transaminase;4-aminobutyrate aminotransferase, EC 2.6.1.19
   2-oxoglutarate + 4-aminobutanoate <=> L-glutamate + succinate semialdehyde  (system)
   Genes: KPHS_09810 or KPHS_49790
2. NADP+-dependent succinate-semialdehyde dehydrogenase;succinate semialdehyde dehydrogenase;succinate-semialdehyde dehydrogenase (NADP+), EC 1.2.1.79
   NADP+ + succinate semialdehyde + H2O => NADPH + 2 H+ + succinate  (system)
   Genes: KPHS_06180 or KPHS_09820 or KPHS_18850

4-aminobutanoate degradation V
1. 4-aminobutyrate transaminase;gamma-aminobutyrate transaminase;4-aminobutyrate aminotransferase, EC 2.6.1.19
   2-oxoglutarate + 4-aminobutanoate <=> L-glutamate + succinate semialdehyde  (system)
   Genes: KPHS_09810 or KPHS_49790

GABA shunt
1. 4-aminobutyrate transaminase;gamma-aminobutyrate transaminase;4-aminobutyrate aminotransferase, EC 2.6.1.19
   2-oxoglutarate + 4-aminobutanoate <=> L-glutamate + succinate semialdehyde  (system)
   Genes: KPHS_09810 or KPHS_49790
2. succinate semialdehyde dehydrogenase, NAD+-dependent;succinate-semialdehyde dehydrogenase (NAD+), EC 1.2.1.24
   NAD+ + succinate semialdehyde + H2O => NADH + 2 H+ + succinate  (system)
   Genes: KPHS_18920 or KPHS_25650 or KPHS_26270

4-aminobutanoate degradation III
1. 4-aminobutyrate transaminase;gamma-aminobutyrate transaminase;4-aminobutyrate aminotransferase, EC 2.6.1.19
   2-oxoglutarate + 4-aminobutanoate <=> L-glutamate + succinate semialdehyde  (system)
   Genes: KPHS_09810 or KPHS_49790

4-aminobutanoate degradation I
1. 4-aminobutyrate transaminase;gamma-aminobutyrate transaminase;4-aminobutyrate aminotransferase, EC 2.6.1.19
   2-oxoglutarate + 4-aminobutanoate <=> L-glutamate + succinate semialdehyde  (system)
   Genes: KPHS_09810 or KPHS_49790
2. succinate semialdehyde dehydrogenase, NAD+-dependent;succinate-semialdehyde dehydrogenase (NAD+), EC 1.2.1.24
   NAD+ + succinate semialdehyde + H2O => NADH + 2 H+ + succinate  (system)
   Genes: KPHS_18920 or KPHS_25650 or KPHS_26270

L-glutamate degradation IV
1. 4-aminobutyrate transaminase;gamma-aminobutyrate transaminase;4-aminobutyrate aminotransferase, EC 2.6.1.19
   2-oxoglutarate + 4-aminobutanoate <=> L-glutamate + succinate semialdehyde  (system)
   Genes: KPHS_09810 or KPHS_49790
2. succinate semialdehyde dehydrogenase, NAD+-dependent;succinate-semialdehyde dehydrogenase (NAD+), EC 1.2.1.24
   NAD+ + succinate semialdehyde + H2O => NADH + 2 H+ + succinate  (system)
   Genes: KPHS_18920 or KPHS_25650 or KPHS_26270

felinine and 3-methyl-3-sulfanylbutan-1-ol biosynthesis
1. 2-iminopropanoate deaminase, EC 3.5.99.10
   2-iminopropanoate + H2O => ammonium + pyruvate  (system)
   Genes: KPHS_02500 or KPHS_05020

D-serine degradation
1. 2-iminopropanoate deaminase, EC 3.5.99.10
   2-iminopropanoate + H2O => ammonium + pyruvate  (system)
   Genes: KPHS_02500 or KPHS_05020

L-tryptophan degradation II (via pyruvate)
1. 2-iminopropanoate deaminase, EC 3.5.99.10
   2-iminopropanoate + H2O => ammonium + pyruvate  (system)
   Genes: KPHS_02500 or KPHS_05020

L-cysteine degradation II
1. 2-iminopropanoate deaminase, EC 3.5.99.10
   2-iminopropanoate + H2O => ammonium + pyruvate  (system)
   Genes: KPHS_02500 or KPHS_05020

L-serine degradation
1. 2-iminopropanoate deaminase, EC 3.5.99.10
   2-iminopropanoate + H2O => ammonium + pyruvate  (system)
   Genes: KPHS_02500 or KPHS_05020

L-cysteine biosynthesis III (from L-homocysteine)
1. 2-iminobutanoate deaminase, EC 3.5.99.10
   2-iminobutanoate + H+ + H2O => 2-oxobutanoate + ammonium  (system)
   Genes: KPHS_02500 or KPHS_05020
2. cystathionine beta-synthase, EC 4.2.1.22
   L-homocysteine + L-serine <=> L-cystathionine + H2O  (system)
   Genes: KPHS_45360

L-methionine degradation II
1. 2-iminobutanoate deaminase, EC 3.5.99.10
   2-iminobutanoate + H+ + H2O => 2-oxobutanoate + ammonium  (system)
   Genes: KPHS_02500 or KPHS_05020

hypoglycin biosynthesis
1. 2-iminobutanoate deaminase, EC 3.5.99.10
   2-iminobutanoate + H+ + H2O => 2-oxobutanoate + ammonium  (system)
   Genes: KPHS_02500 or KPHS_05020

narbomycin, pikromycin and novapikromycin biosynthesis
1. editing thioesterase;narbonolide synthase, EC 2.3.1.240
   6 (S)-methylmalonyl-CoA + malonyl-CoA + 5 NADPH + 12 H+ => 7 CO2 + 7 coenzyme A + narbonolide + 5 NADP+ + 2 H2O  (system)
   Genes: KPHS_34690

methymycin, neomethymycin and novamethymycin biosynthesis
1. editing thioesterase;10-deoxymethynolide synthase, EC 2.3.1.239
   5 (S)-methylmalonyl-CoA + malonyl-CoA + 5 NADPH + 11 H+ => 6 CO2 + 6 coenzyme A + 10-deoxymethynolide + 5 NADP+ + 2 H2O  (system)
   Genes: KPHS_34690

sucrose degradation VII (sucrose 3-dehydrogenase)
1. fructokinase;ATP:D-fructose 6-phosphotransferase;manno(fructo)kinase, EC 2.7.1.4
   ATP + beta-D-fructofuranose => ADP + beta-D-fructofuranose 6-phosphate + H+  (system)
   Genes: KPHS_10750 or KPHS_13270 or KPHS_41510

D-sorbitol degradation I
1. fructokinase;ATP:D-fructose 6-phosphotransferase;manno(fructo)kinase, EC 2.7.1.4
   ATP + beta-D-fructofuranose => ADP + beta-D-fructofuranose 6-phosphate + H+  (system)
   Genes: KPHS_10750 or KPHS_13270 or KPHS_41510
2. D-sorbitol dehydrogenase;L-sorbitol dehydrogenase, EC 1.1.1.14
   NAD+ + D-sorbitol <=> keto-D-fructose + NADH + H+  (system)
   Genes: KPHS_20880
   Evidence: PMID 19723296, 21212945

methyl phomopsenoate biosynthesis
1. farnesyl diphosphate synthase;omega,E,E-farnesyl diphosphate synthase;farnesyl pyrophosphate synthase, EC 2.5.1.10
   isopentenyl diphosphate + geranyl diphosphate => (2E,6E)-farnesyl diphosphate + diphosphate  (system)
   Genes: KPHS_11130

monoacylglycerol metabolism (yeast)
1. 1-oleoylglycerol lipase, EC 3.1.1.23
   1-oleoyl-sn-glycerol + H2O => glycerol + oleate + H+  (system)
   Genes: KPHS_48900
   Evidence: PMID 20554061

5,6-dimethylbenzimidazole biosynthesis I (aerobic)
1. riboflavin kinase, EC 2.7.1.26
   ATP + riboflavin => ADP + FMN + H+  (system)
   Genes: KPHS_07300
2. FMN reductase [NAD(P)H], EC 1.5.1.39
   FMN + NADH-P-OR-NOP + 2 H+ => FMNH2 + NAD(P)+  (system)
   Genes: KPHS_01840

bacterial bioluminescence
1. FMN reductase [NAD(P)H], EC 1.5.1.39
   FMN + NADH-P-OR-NOP + 2 H+ => FMNH2 + NAD(P)+  (system)
   Genes: KPHS_01840
2. FMN reductase (NADPH), EC 1.5.1.38
   FMN + NADPH + 2 H+ => FMNH2 + NADP+  (system)
   Genes: KPHS_18530

GDP-D-glycero-alpha-D-manno-heptose biosynthesis
1. D-sedoheptulose 7-phosphate isomerase, EC 5.3.1.28
   Sedoheptulose7-phosphate => D-glycero-D-manno-heptose 7-phosphate  (system)
   Genes: KPHS_09620 or KPHS_46940

methylglyoxal degradation III
1. methylglyoxal reductase
   methylglyoxal + NADPH + H+ => acetol + NADP+  (system)
   Genes: KPHS_09480 or KPHS_20780 or KPHS_38130 or KPHS_45580 or KPHS_45590
2. L-1,2-propanediol dehydrogenase;L-1,2-propanediol reductase
   NAD+ + (S)-propane-1,2-diol <=> acetol + NADH + H+  (system)
   Genes: KPHS_00940 or KPHS_14560

flavin biosynthesis IV (mammalian)
1. riboflavin kinase, EC 2.7.1.26
   ATP + riboflavin => ADP + FMN + H+  (system)
   Genes: KPHS_07300
2. FAD synthetase;FMN adenylyltransferase, EC 2.7.7.2
   ATP + FMN + H+ => FAD + diphosphate  (system)
   Genes: KPHS_07300

guanosine nucleotides degradation I
1. xanthosine nucleosidase, EC 3.2.2.1
   H2O + xanthosine => D-Ribose + xanthine  (system)
   Genes: KPHS_07350
2. guanosine-5'-phosphate phosphohydrolase;GMP 5'-nucleotidase;5'-GMP-nucleotidase, EC 3.1.3.5
   GMP + H2O => guanosine + phosphate  (system)
   Genes: KPHS_49210

pyrimidine ribonucleosides salvage III
1. cytidine nucleosidase, EC 3.2.2.3
   cytidine + H2O => cytosine + D-Ribose  (system)
   Genes: KPHS_07350 or KPHS_28840
2. cytosine deaminase, EC 3.5.4.1
   cytosine + H+ + H2O => ammonium + uracil  (system)
   Genes: KPHS_14690 or KPHS_49020

methanol oxidation to carbon dioxide
1. formate dehydrogenase, EC 1.17.99.7
   an oxidized electron carrier + formate + H+ => CO2 + A(H2)  (system)
   Genes: KPHS_03220 or KPHS_03230 or KPHS_27890 or KPHS_30700
2. methanol dehydrogenase;formaldehyde reductase, EC 1.1.1.244
   methanol + NAD+ <=> formaldehyde + NADH + H+  (system)
   Genes: KPHS_22030 or KPHS_46210

tRNA-uridine 2-thiolation (thermophilic bacteria)
1. cysteine desulfurase;L-cysteine:[protein cysteine] sulfurtransferase
   L-cysteine + -Cys- => L-alanine + C15812  (system)
   Genes: KPHS_39330

tRNA-uridine 2-thiolation (mammalian mitochondria)
1. cysteine desulfurase;L-cysteine:[protein cysteine] sulfurtransferase
   L-cysteine + -Cys- => L-alanine + C15812  (system)
   Genes: KPHS_39330

tRNA-uridine 2-thiolation (cytoplasmic)
1. cysteine desulfurase;L-cysteine:[protein cysteine] sulfurtransferase
   L-cysteine + -Cys- => L-alanine + C15812  (system)
   Genes: KPHS_39330

L-alanine biosynthesis III
1. cysteine desulfurase;L-cysteine:[protein cysteine] sulfurtransferase
   L-cysteine + -Cys- => L-alanine + C15812  (system)
   Genes: KPHS_39330

D-allose degradation
1. D-allulose-6-phosphate 3-epimerase
   D-allulose 6-phosphate => beta-D-fructofuranose 6-phosphate  (system)
   Genes: KPHS_26420 or KPHS_26910

unsaturated, even numbered fatty acid beta-oxidation
1. enoyl-CoA hydratase;(3S)-3-hydroxyacyl-CoA hydro-lyase;2-enoyl-CoA hydratase;Enoyl-CoA hydratase, mitochondrial, EC 4.2.1.17
   trans-2,3-dehydroacyl-CoA + H2O => (3S)-3-hydroxyacyl-CoA  (system)
   Genes: KPHS_01860 or KPHS_37920
2. 3-hydroxyacyl-CoA epimerase;3-hydroxybutyryl-CoA epimerase, EC 5.1.2.3
   D-3-HYDROXYACYL-COA <=> (3S)-3-hydroxyacyl-CoA  (system)
   Genes: KPHS_01860 or KPHS_37920

methyl ketone biosynthesis (engineered)
1. enoyl-CoA hydratase;(3S)-3-hydroxyacyl-CoA hydro-lyase;2-enoyl-CoA hydratase;Enoyl-CoA hydratase, mitochondrial, EC 4.2.1.17
   trans-2,3-dehydroacyl-CoA + H2O => (3S)-3-hydroxyacyl-CoA  (system)
   Genes: KPHS_01860 or KPHS_37920
2. 3-hydroxyacyl-CoA dehydrogenase;(S)-3-hydroxyacyl-CoA:NAD+ oxidoreductase;Hydroxyacyl-coenzyme A dehydrogenase, mitochondrial;3S-hydroxyacyl-CoA dehydrogenase;3-hydroxyacyl-CoA dehydrogenase type-2, EC 1.1.1.35
   (3S)-3-hydroxyacyl-CoA + NAD+ => 3-KETOACYL-COA + NADH + H+  (system)
   Genes: KPHS_01860 or KPHS_37920

taurine degradation IV
1. alpha-ketoglutarate-dependent taurine dioxygenase, EC 1.14.11.17
   2-oxoglutarate + oxygen + taurine => CO2 + 2-aminoacetaldehyde + H+ + sulfite + succinate  (system)
   Genes: KPHS_10520

fatty acid beta-oxidation III (unsaturated, odd number)
1. dodecenoyl-CoA D-isomerase;enoyl-CoA isomerase;d3,d2-Enoyl-CoA Isomerase;Delta3-cis-Delta2-trans-enoyl-CoA isomerase;3,2-trans-enoyl-CoA isomerase;Delta3,Delta2-enoyl-CoA isomerase;enoyl-CoA (cis)-(trans) isomerase, EC 5.3.3.8
   CIS-DELTA3-ENOYL-COA <=> trans-2,3-dehydroacyl-CoA  (system)
   Genes: KPHS_01860 or KPHS_37920

two-component alkanesulfonate monooxygenase
1. alkanesulfonate monooxygenase, EC 1.14.14.5
   Alkanesulfonates + FMNH2 + oxygen => Aldehydes + FMN + 2 H+ + sulfite + H2O  (system)
   Genes: KPHS_18510 or KPHS_30930
2. FMN reductase (NADPH), EC 1.5.1.38
   FMN + NADPH + 2 H+ => FMNH2 + NADP+  (system)
   Genes: KPHS_18530

dTDP-D-ravidosamine and dTDP-4-acetyl-D-ravidosamine biosynthesis
1. glucose-1-phosphate thymidylyltransferase;dTDP-glucose pyrophosphorylase, EC 2.7.7.24
   alpha-D-glucopyranose 1-phosphate + H+ + dTTP => dTDP-alpha-D-glucose + diphosphate  (system)
   Genes: KPHS_01360 or KPHS_35570
2. dTDP-glucose 4,6-dehydratase;dTDP-D-glucose 4,6-dehydratase;dTDP-glucose-4,6-dehydratase, EC 4.2.1.46
   dTDP-alpha-D-glucose => dTDP-4-dehydro-6-deoxy-alpha-D-glucopyranose + H2O  (system)
   Genes: KPHS_01350 or KPHS_35580

dTDP-beta-L-digitoxose biosynthesis
1. glucose-1-phosphate thymidylyltransferase;dTDP-glucose pyrophosphorylase, EC 2.7.7.24
   alpha-D-glucopyranose 1-phosphate + H+ + dTTP => dTDP-alpha-D-glucose + diphosphate  (system)
   Genes: KPHS_01360 or KPHS_35570
2. dTDP-glucose 4,6-dehydratase;dTDP-D-glucose 4,6-dehydratase;dTDP-glucose-4,6-dehydratase, EC 4.2.1.46
   dTDP-alpha-D-glucose => dTDP-4-dehydro-6-deoxy-alpha-D-glucopyranose + H2O  (system)
   Genes: KPHS_01350 or KPHS_35580

dTDP-D-forosamine biosynthesis
1. glucose-1-phosphate thymidylyltransferase;dTDP-glucose pyrophosphorylase, EC 2.7.7.24
   alpha-D-glucopyranose 1-phosphate + H+ + dTTP => dTDP-alpha-D-glucose + diphosphate  (system)
   Genes: KPHS_01360 or KPHS_35570
2. dTDP-glucose 4,6-dehydratase;dTDP-D-glucose 4,6-dehydratase;dTDP-glucose-4,6-dehydratase, EC 4.2.1.46
   dTDP-alpha-D-glucose => dTDP-4-dehydro-6-deoxy-alpha-D-glucopyranose + H2O  (system)
   Genes: KPHS_01350 or KPHS_35580

dTDP-D-olivose, dTDP-D-oliose and dTDP-D-mycarose biosynthesis
1. glucose-1-phosphate thymidylyltransferase;dTDP-glucose pyrophosphorylase, EC 2.7.7.24
   alpha-D-glucopyranose 1-phosphate + H+ + dTTP => dTDP-alpha-D-glucose + diphosphate  (system)
   Genes: KPHS_01360 or KPHS_35570
2. dTDP-glucose 4,6-dehydratase;dTDP-D-glucose 4,6-dehydratase;dTDP-glucose-4,6-dehydratase, EC 4.2.1.46
   dTDP-alpha-D-glucose => dTDP-4-dehydro-6-deoxy-alpha-D-glucopyranose + H2O  (system)
   Genes: KPHS_01350 or KPHS_35580

dTDP-L-olivose biosynthesis
1. glucose-1-phosphate thymidylyltransferase;dTDP-glucose pyrophosphorylase, EC 2.7.7.24
   alpha-D-glucopyranose 1-phosphate + H+ + dTTP => dTDP-alpha-D-glucose + diphosphate  (system)
   Genes: KPHS_01360 or KPHS_35570
2. dTDP-glucose 4,6-dehydratase;dTDP-D-glucose 4,6-dehydratase;dTDP-glucose-4,6-dehydratase, EC 4.2.1.46
   dTDP-alpha-D-glucose => dTDP-4-dehydro-6-deoxy-alpha-D-glucopyranose + H2O  (system)
   Genes: KPHS_01350 or KPHS_35580

dTDP-L-megosamine biosynthesis
1. glucose-1-phosphate thymidylyltransferase;dTDP-glucose pyrophosphorylase, EC 2.7.7.24
   alpha-D-glucopyranose 1-phosphate + H+ + dTTP => dTDP-alpha-D-glucose + diphosphate  (system)
   Genes: KPHS_01360 or KPHS_35570
2. dTDP-glucose 4,6-dehydratase;dTDP-D-glucose 4,6-dehydratase;dTDP-glucose-4,6-dehydratase, EC 4.2.1.46
   dTDP-alpha-D-glucose => dTDP-4-dehydro-6-deoxy-alpha-D-glucopyranose + H2O  (system)
   Genes: KPHS_01350 or KPHS_35580

dTDP-beta-L-4-epi-vancosamine biosynthesis
1. glucose-1-phosphate thymidylyltransferase;dTDP-glucose pyrophosphorylase, EC 2.7.7.24
   alpha-D-glucopyranose 1-phosphate + H+ + dTTP => dTDP-alpha-D-glucose + diphosphate  (system)
   Genes: KPHS_01360 or KPHS_35570
2. dTDP-glucose 4,6-dehydratase;dTDP-D-glucose 4,6-dehydratase;dTDP-glucose-4,6-dehydratase, EC 4.2.1.46
   dTDP-alpha-D-glucose => dTDP-4-dehydro-6-deoxy-alpha-D-glucopyranose + H2O  (system)
   Genes: KPHS_01350 or KPHS_35580

dTDP-D-desosamine biosynthesis
1. glucose-1-phosphate thymidylyltransferase;dTDP-glucose pyrophosphorylase, EC 2.7.7.24
   alpha-D-glucopyranose 1-phosphate + H+ + dTTP => dTDP-alpha-D-glucose + diphosphate  (system)
   Genes: KPHS_01360 or KPHS_35570
2. dTDP-glucose 4,6-dehydratase;dTDP-D-glucose 4,6-dehydratase;dTDP-glucose-4,6-dehydratase, EC 4.2.1.46
   dTDP-alpha-D-glucose => dTDP-4-dehydro-6-deoxy-alpha-D-glucopyranose + H2O  (system)
   Genes: KPHS_01350 or KPHS_35580

dTDP-6-deoxy-alpha-D-allose biosynthesis
1. glucose-1-phosphate thymidylyltransferase;dTDP-glucose pyrophosphorylase, EC 2.7.7.24
   alpha-D-glucopyranose 1-phosphate + H+ + dTTP => dTDP-alpha-D-glucose + diphosphate  (system)
   Genes: KPHS_01360 or KPHS_35570
2. dTDP-glucose 4,6-dehydratase;dTDP-D-glucose 4,6-dehydratase;dTDP-glucose-4,6-dehydratase, EC 4.2.1.46
   dTDP-alpha-D-glucose => dTDP-4-dehydro-6-deoxy-alpha-D-glucopyranose + H2O  (system)
   Genes: KPHS_01350 or KPHS_35580

dTDP-alpha-D-mycaminose biosynthesis
1. glucose-1-phosphate thymidylyltransferase;dTDP-glucose pyrophosphorylase, EC 2.7.7.24
   alpha-D-glucopyranose 1-phosphate + H+ + dTTP => dTDP-alpha-D-glucose + diphosphate  (system)
   Genes: KPHS_01360 or KPHS_35570
2. dTDP-glucose 4,6-dehydratase;dTDP-D-glucose 4,6-dehydratase;dTDP-glucose-4,6-dehydratase, EC 4.2.1.46
   dTDP-alpha-D-glucose => dTDP-4-dehydro-6-deoxy-alpha-D-glucopyranose + H2O  (system)
   Genes: KPHS_01350 or KPHS_35580

dTDP-3-acetamido-3,6-dideoxy-alpha-D-glucose biosynthesis
1. glucose-1-phosphate thymidylyltransferase;dTDP-glucose pyrophosphorylase, EC 2.7.7.24
   alpha-D-glucopyranose 1-phosphate + H+ + dTTP => dTDP-alpha-D-glucose + diphosphate  (system)
   Genes: KPHS_01360 or KPHS_35570
2. dTDP-glucose 4,6-dehydratase;dTDP-D-glucose 4,6-dehydratase;dTDP-glucose-4,6-dehydratase, EC 4.2.1.46
   dTDP-alpha-D-glucose => dTDP-4-dehydro-6-deoxy-alpha-D-glucopyranose + H2O  (system)
   Genes: KPHS_01350 or KPHS_35580

dTDP-N-acetylviosamine biosynthesis
1. glucose-1-phosphate thymidylyltransferase;dTDP-glucose pyrophosphorylase, EC 2.7.7.24
   alpha-D-glucopyranose 1-phosphate + H+ + dTTP => dTDP-alpha-D-glucose + diphosphate  (system)
   Genes: KPHS_01360 or KPHS_35570
2. dTDP-glucose 4,6-dehydratase;dTDP-D-glucose 4,6-dehydratase;dTDP-glucose-4,6-dehydratase, EC 4.2.1.46
   dTDP-alpha-D-glucose => dTDP-4-dehydro-6-deoxy-alpha-D-glucopyranose + H2O  (system)
   Genes: KPHS_01350 or KPHS_35580

dTDP-3-acetamido-alpha-D-fucose biosynthesis
1. glucose-1-phosphate thymidylyltransferase;dTDP-glucose pyrophosphorylase, EC 2.7.7.24
   alpha-D-glucopyranose 1-phosphate + H+ + dTTP => dTDP-alpha-D-glucose + diphosphate  (system)
   Genes: KPHS_01360 or KPHS_35570
2. dTDP-glucose 4,6-dehydratase;dTDP-D-glucose 4,6-dehydratase;dTDP-glucose-4,6-dehydratase, EC 4.2.1.46
   dTDP-alpha-D-glucose => dTDP-4-dehydro-6-deoxy-alpha-D-glucopyranose + H2O  (system)
   Genes: KPHS_01350 or KPHS_35580

daunorubicin biosynthesis
1. 3,5,7,9,11,13,15,17,19-nonaoxohenicosanoate reductase
   3,5,7,9,11,13,15,17,19-nonaoxohenicosanoyl-[acp] + NADPH + H+ => 9-hydroxy-3,5,7,11,13,15,17,19-octaoxohenicosanoyl-[acp] + NADP+  (system)
   Genes: KPHS_30370

aclacinomycin biosynthesis
1. 3,5,7,9,11,13,15,17,19-nonaoxohenicosanoate reductase
   3,5,7,9,11,13,15,17,19-nonaoxohenicosanoyl-[acp] + NADPH + H+ => 9-hydroxy-3,5,7,11,13,15,17,19-octaoxohenicosanoyl-[acp] + NADP+  (system)
   Genes: KPHS_30370

guanylyl molybdenum cofactor biosynthesis
1. molybdenum cofactor guanylyltransferase, EC 2.7.7.77
   MoO2-molybdopterin cofactor + GTP + H+ => guanylyl molybdenum cofactor + diphosphate  (system)
   Genes: KPHS_00160

DIBOA-glucoside biosynthesis
1. Indole-3-glycerol phosphate lyase;;indoleglycerol phosphate aldolase;indole-3-glycerol phosphate lyase, EC 4.1.2.8
   (1S,2R)-1-C-(indol-3-yl)glycerol 3-phosphate <=> D-glyceraldehyde 3-phosphate + indole  (system)
   Genes: KPHS_21590

demethylmenaquinol-8 biosynthesis I
1. 1,4-dihydroxy-2-naphthoate octaprenyltransferase, EC 2.5.1.74
   1,4-dihydroxy-2-naphthoate + all-trans-octaprenyl diphosphate + H+ => CO2 + demethylmenaquinol-8 + diphosphate  (system)
   Genes: KPHS_00770

L-alanine degradation II (to D-lactate)
1. alanine aminotransferase;alanine:2-oxoglutarate aminotransferase;alanine transaminase;glutamatemdashpyruvate aminotransferase;L-alanine:2-oxoglutarate aminotransferase, EC 2.6.1.2
   2-oxoglutarate + L-alanine <=> L-glutamate + pyruvate  (system)
   Genes: KPHS_37480 or KPHS_38050
2. D-lactate dehydrogenase, EC 1.1.1.28
   NADH + H+ + pyruvate => (R)-lactate + NAD+  (system)
   Genes: KPHS_23560

vancomycin resistance I
1. D-lactate dehydrogenase, EC 1.1.1.28
   NADH + H+ + pyruvate => (R)-lactate + NAD+  (system)
   Genes: KPHS_23560

pyruvate fermentation to acetoin III
1. pyruvate decarboxylase;acetoin synthesis
   acetaldehyde + H+ + pyruvate => ACTN + CO2  (system)
   Genes: KPHS_17810
   Evidence: PMID 8424670

syringate degradation
1. 4-oxalomesaconate tautomerase, EC 5.3.2.8
   (1E)-4-oxobut-1-ene-1,2,4-tricarboxylate <=> (1E,3E)-4-hydroxybuta-1,3-diene-1,2,4-tricarboxylate  (system)
   Genes: KPHS_52170
2. oxaloacetate beta-decarboxylase;oxaloacetate decarboxylase, EC 4.1.1.112
   oxaloacetate + H+ => CO2 + pyruvate  (system)
   Genes: KPHS_33830

acrylate degradation
1. malonate-semialdehyde dehydrogenase, EC 1.2.1.18
   coenzyme A + 3-oxopropanoate + NAD(P)+ => acetyl-CoA + CO2 + NADH-P-OR-NOP  (system)
   Genes: KPHS_05230

phosphatidate metabolism, as a signaling molecule
1. diacylglycerol kinase, EC 2.7.1.107
   ATP + 1,2-Diacyl-sn-glycerol => ADP + 1-acyl-2-hexadecenoyl-sn-glycero-3-phosphate + H+  (system)
   Genes: KPHS_02650
2. diacylglycerol pyrophosphate phosphatase;diacylglycerol diphosphate phosphatase, EC 3.1.3.81
   1,2-diacyl-sn-glycerol 3-pyrophosphate(3-) + H2O => 1-acyl-2-hexadecenoyl-sn-glycero-3-phosphate + H+ + phosphate  (system)
   Genes: KPHS_21810

petrobactin biosynthesis
1. dehydroshikimate dehydratase;3-dehydroshikimate dehydratase, EC 4.2.1.118
   3-dehydroshikimate => protocatechuate + H2O  (system)
   Genes: KPHS_31130

shikimate degradation II
1. dehydroshikimate dehydratase;3-dehydroshikimate dehydratase, EC 4.2.1.118
   3-dehydroshikimate => protocatechuate + H2O  (system)
   Genes: KPHS_31130

quinate degradation II
1. 3-dehydroquinate dehydratase, EC 4.2.1.10
   3-dehydroquinate <=> 3-dehydroshikimate + H2O  (system)
   Genes: KPHS_07880 or KPHS_47950
2. dehydroshikimate dehydratase;3-dehydroshikimate dehydratase, EC 4.2.1.118
   3-dehydroshikimate => protocatechuate + H2O  (system)
   Genes: KPHS_31130

shikimate degradation I
1. shikimate dehydrogenase, EC 1.1.5.8
   Quinones + shikimate => 3-dehydroshikimate + Reduced-Quinones  (system)
   Genes: KPHS_29290
2. dehydroshikimate dehydratase;3-dehydroshikimate dehydratase, EC 4.2.1.118
   3-dehydroshikimate => protocatechuate + H2O  (system)
   Genes: KPHS_31130

guanosine deoxyribonucleotides de novo biosynthesis I
1. GDP reductase, EC 1.17.4.1
   GDP + Red-Thioredoxin => dGDP + Ox-Thioredoxin + H2O  (system)
   Genes: KPHS_p101290 or KPHS_37090
2. dGDP kinase, EC 2.7.4.6
   ATP + dGDP => ADP + dGTP  (system)
   Genes: KPHS_12020 or KPHS_39200

guanosine deoxyribonucleotides de novo biosynthesis II
1. GDP reductase, EC 1.17.4.1
   GDP + Red-Thioredoxin => dGDP + Ox-Thioredoxin + H2O  (system)
   Genes: KPHS_p101290 or KPHS_37090
2. dGDP kinase, EC 2.7.4.6
   ATP + dGDP => ADP + dGTP  (system)
   Genes: KPHS_12020 or KPHS_39200

biotin biosynthesis from 8-amino-7-oxononanoate II
1. dethiobiotin synthetase, EC 6.3.3.3
   ATP + CO2 + 7,8-diaminopelargonate => ADP + dethiobiotin + 3 H+ + phosphate  (system)
   Genes: KPHS_16300 or KPHS_24860
2. biotin synthase, EC 2.8.1.6
   dethiobiotin + 2 Reduced-2Fe-2S-Ferredoxins + 2 S-Adenosyl-L-methionine + S-sulfanyl-[sulfur acceptor] => biotin + 2 5'-deoxyadenosine + 2 L-methionine + 2 Oxidized-2Fe-2S-Ferredoxins + Unsulfurated-Sulfur-Acceptors  (system)
   Genes: KPHS_16270

alginate degradation
1. 2-keto-3-deoxygluconate kinase;2-dehydro-3-deoxygluconokinase;2-keto-3-deoxy-gluconate kinase;2-dehydro-3-deoxy-D-gluconate kinase;2-dehydro-3-deoxygluconate kinase, EC 2.7.1.178, 2.7.1.45
   2-dehydro-3-deoxy-D-gluconate + ATP => 2-dehydro-3-deoxy-D-gluconate 6-phosphate + ADP + H+  (system)
   Genes: KPHS_50320

3-chlorotoluene degradation II
1. 3-chlorobenzyl alcohol dehydrogenase, EC 1.1.1.90
   3-chlorobenzyl alcohol + NAD+ => 3-chlorobenzaldehyde + NADH + H+  (system)
   Genes: KPHS_29230
   Evidence: PMID 1526468

L-glucose degradation
1. 2-dehydro-3-deoxygalactonokinase, EC 2.7.1.178, 2.7.1.58
   2-dehydro-3-deoxy-D-galactonate + ATP => ADP + 2-dehydro-3-deoxy-D-galactonate 6-phosphate + H+  (system)
   Genes: KPHS_06460 or KPHS_52700
2. 2-dehydro-3-deoxy-6-phosphogalactonate aldolase, EC 4.1.2.55, 4.1.2.21
   2-dehydro-3-deoxy-D-galactonate 6-phosphate <=> D-glyceraldehyde 3-phosphate + pyruvate  (system)
   Genes: KPHS_06470 or KPHS_52690

D-arabinose degradation II
1. D-arabinose isomerase, EC 5.3.1.3
   D-Arabinose <=> D-ribulose  (system)
   Genes: KPHS_42340
2. D-ribulokinase, EC 2.7.1.47
   ATP + D-ribulose <=> ADP + H+ + D-ribulose 5-phosphate  (system)
   Genes: KPHS_36070

3-dehydroquinate biosynthesis I
1. 3-deoxy-7-phosphoheptulonate synthase;DAHP synthase, EC 2.5.1.54
   D-erythrose 4-phosphate + phosphoenolpyruvate + H2O <=> 3-deoxy-D-arabino-heptulosonate 7-phosphate + phosphate  (system)
   Genes: KPHS_15900 or KPHS_31550 or KPHS_39930
2. 3-dehydroquinate synthase, EC 4.2.3.4
   3-deoxy-D-arabino-heptulosonate 7-phosphate => 3-dehydroquinate + phosphate  (system)
   Genes: KPHS_49120

adenosine deoxyribonucleotides de novo biosynthesis II
1. ADP reductase, EC 1.17.4.1
   ADP + Red-Thioredoxin => dADP + Ox-Thioredoxin + H2O  (system)
   Genes: KPHS_p101290 or KPHS_37090
2. dADP kinase, EC 2.7.4.6
   ATP + dADP => ADP + dATP  (system)
   Genes: KPHS_39200

adenosine deoxyribonucleotides de novo biosynthesis
1. ADP reductase, EC 1.17.4.1
   ADP + Red-Thioredoxin => dADP + Ox-Thioredoxin + H2O  (system)
   Genes: KPHS_p101290 or KPHS_37090
2. dADP kinase, EC 2.7.4.6
   ATP + dADP => ADP + dATP  (system)
   Genes: KPHS_39200

xylitol degradation
1. D-xylitol dehydrogenase;NAD-xylitol dehydrogenase;NAD+-dependent xylitol dehydrogenase;NAD-dependent xylitol dehydrogenase, EC 1.1.1.9
   NAD+ + xylitol <=> D-xylulose + NADH + H+  (system)
   Genes: KPHS_20880
2. D-xylulokinase;xylulose kinase;D-xyulokinase;D-xylulose kinase, EC 2.7.1.17
   ATP + D-xylulose => ADP + H+ + D-xylulose 5-phosphate  (system)
   Genes: KPHS_26450 or KPHS_36020 or KPHS_50870

3-chlorobenzoate degradation I (via chlorocatechol)
1. 5-chloro-3,5-cyclohexadiene-l,2-diol-1-carboxylate:NAD+ oxidoreductase (decarboxylating)
   5-chloro-3,5-cyclohexadiene-l,2-diol-1-carboxylate + NAD+ => CO2 + 4-chlorocatechol + NADH  (system)
   Genes: KPHS_28390
2. 3-chloro-3,5-cyclohexadiene-l,2-diol-1-carboxylate:NAD+ oxidoreductase (decarboxylating)
   3-chloro-3,5-cyclohexadiene-l,2-diol-1-carboxylate + NAD+ => CO2 + 3-chlorocatechol + NADH  (system)
   Genes: KPHS_28390

N6-L-threonylcarbamoyladenosine37-modified tRNA biosynthesis
1. threonylcarbamoyl-AMP synthase, EC 2.7.7.87
   ATP + hydrogencarbonate + L-threonine <=> (L-threonylcarbamoyl)adenylate + diphosphate + H2O  (system)
   Genes: KPHS_48320
   Evidence: PMID 23072323
2. N6-L-threonylcarbamoyladenine synthase, EC 2.3.1.234
   (L-threonylcarbamoyl)adenylate + 16S -rRNA adenine => AMP + N6-L-threonylcarbamoyladenine37-tRNAs  (system)
   Genes: KPHS_04110 or KPHS_33370 or KPHS_46030

ribitol degradation
1. ribitol dehydrogenase, EC 1.1.1.56
   NAD+ + D-ribitol <=> D-ribulose + NADH + H+  (system)
   Genes: KPHS_36060
2. D-ribulokinase, EC 2.7.1.47
   ATP + D-ribulose <=> ADP + H+ + D-ribulose 5-phosphate  (system)
   Genes: KPHS_36070

2-chloroacrylate degradation I
1. 2-chloroacrylate reductase, EC 1.3.1.103
   2-chloroacrylate + NADPH + H+ => (S)-2-chloropropanoate + NADP+  (system)
   Genes: KPHS_02750
2. D-lactate dehydrogenase, EC 1.1.5.12
   (R)-lactate + UQ => pyruvate + UQH2  (system)
   Genes: KPHS_36330

pyrimidine ribonucleosides degradation
1. cytidine deaminase, EC 3.5.4.5
   cytidine + H+ + H2O => ammonium + uridine  (system)
   Genes: KPHS_36470
2. uridine phosphorylase, EC 2.4.2.2, 2.4.2.3
   phosphate + uridine <=> alpha-D-ribose-1-phosphate + uracil  (system)
   Genes: KPHS_01720 or KPHS_10730

pyrimidine ribonucleosides salvage II
1. cytidine deaminase, EC 3.5.4.5
   cytidine + H+ + H2O => ammonium + uridine  (system)
   Genes: KPHS_36470
2. uridine nucleosidase;uridine ribohydrolase, EC 3.2.2.3
   uridine + H2O => D-Ribose + uracil  (system)
   Genes: KPHS_07350 or KPHS_28840

pyrimidine nucleobases salvage II
1. cytosine deaminase, EC 3.5.4.1
   cytosine + H+ + H2O => ammonium + uracil  (system)
   Genes: KPHS_14690 or KPHS_49020